2775506928_genes (wtscott31/megasphaera-mjr8396c-gem): TCA cycle V (2-oxoglutarate synthase)
Organism: Megasphaera sp. MJR8396C
18 reactions and 3 genes.

1. (S)-malate:NAD+ oxidoreductase, EC 1.1.1.37
   NAD + L-Malate ⇌ H+ + NADH + Oxaloacetate  (cytosol)

2. Succinate:CoA ligase (ADP-forming), EC 6.2.1.5
   ATP + CoA + Succinate ⇌ Phosphate + ADP + Succinyl-CoA  (cytosol)

3. (S)-malate hydro-lyase (fumarate-forming), EC 4.2.1.2
   L-Malate ⇌ H2O + Fumarate  (cytosol)
   Genes: 2776383191

4. citrate hydroxymutase, EC 4.2.1.3
   Citrate ⇌ Isocitrate  (cytosol)
   Genes: 2776381977

5. Isocitrate:NADP+ oxidoreductase (decarboxylating), EC 1.1.1.42
   NADP + Isocitrate → CO2 + NADPH + 2-Oxoglutarate  (cytosol)
   Genes: 2776381975

6. Isocitrate:NADP+ oxidoreductase (decarboxylating), EC 1.1.1.42
   NADP + Isocitrate ⇌ H+ + NADPH + Oxalosuccinate  (cytosol)
   Genes: 2776381975

7. oxalosuccinate carboxy-lyase (2-oxoglutarate-forming), EC 1.1.1.42
   H+ + Oxalosuccinate → CO2 + 2-Oxoglutarate  (cytosol)
   Genes: 2776381975

8. Isocitrate:NADP+ oxidoreductase, EC 1.1.1.42
   NADP + D-threo-Isocitric acid ⇌ H+ + NADPH + Oxalosuccinate  (cytosol)
   Genes: 2776381975

9. Isocitrate:NADP+ oxidoreductase, EC 1.1.1.42
   NADP + D-erythro-Isocitric acid ⇌ H+ + NADPH + Oxalosuccinate  (cytosol)
   Genes: 2776381975

10. isocitrate hydro-lyase (cis-aconitate-forming), EC 4.2.1.3
   Isocitrate ⇌ H2O + cis-Aconitate  (cytosol)
   Genes: 2776381977

11. citrate hydro-lyase (cis-aconitate-forming), EC 4.2.1.3
   Citrate ⇌ H2O + cis-Aconitate  (cytosol)
   Genes: 2776381977

12. isocitrate hydro-lyase (cis-aconitate-forming), EC 4.2.1.3
   D-threo-Isocitric acid ⇌ H2O + cis-Aconitate  (cytosol)
   Genes: 2776381977

13. isocitrate hydro-lyase (cis-aconitate-forming), EC 4.2.1.3
   D-erythro-Isocitric acid ⇌ H2O + cis-Aconitate  (cytosol)
   Genes: 2776381977

14. Itaconate:CoA ligase (ADP-forming), EC 6.2.1.5
   H+ + ATP + CoA + Itaconate ⇌ Phosphate + ADP + Itaconyl-CoA  (cytosol)

15. citrate hydroxymutase, EC 4.2.1.3
   Citrate ⇌ D-threo-Isocitric acid  (cytosol)
   Genes: 2776381977

16. Isocitrate:NADP+ oxidoreductase (decarboxylating), EC 1.1.1.42
   NADP + D-threo-Isocitric acid → CO2 + NADPH + 2-Oxoglutarate  (cytosol)
   Genes: 2776381975

17. citrate hydroxymutase, EC 4.2.1.3
   Citrate ⇌ D-erythro-Isocitric acid  (cytosol)
   Genes: 2776381977

18. Isocitrate:NADP+ oxidoreductase (decarboxylating), EC 1.1.1.42
   NADP + D-erythro-Isocitric acid → CO2 + NADPH + 2-Oxoglutarate  (cytosol)
   Genes: 2776381975

Genes: 2776381975, 2776383191, 2776381977